One subsystem of AGORA2 Bacteroides ovatus CL03T12C18, a genome-scale metabolic model of Bacteroides ovatus CL03T12C18, version 2.01: 12 reactions and 15 genes.

- N6-(1,2-Dicarboxyethyl)-AMP <=> AMP + Fumarate in the cytosol. adenylsuccinate lyase (EC 4.3.2.2), encoded by (WP_004324678.1 or HMPREF1070_RS19970) or (WP_004324678.1 or HMPREF1070_RS19970).
- (S)-2-[5-Amino-1-(5-phospho-D-ribosyl)imidazole-4-carboxamido]succinate <=> 5-Amino-1-(5-Phospho-D-ribosyl)imidazole-4-carboxamide + Fumarate in the cytosol. adenylosuccinate lyase (EC 4.3.2.2), encoded by (HMPREF1070_RS19970 or WP_004324678.1) or (HMPREF1070_RS19970 or WP_004324678.1).
- 10-Formyltetrahydrofolate + 5-Amino-1-(5-Phospho-D-ribosyl)imidazole-4-carboxamide <=> 5-Formamido-1-(5-phospho-D-ribosyl)imidazole-4-carboxamide + 5,6,7,8-Tetrahydrofolate in the cytosol. Phosphoribosylaminoimidazolecarboxamide Formyltransferase (EC 2.1.2.3), encoded by 997886.3.1339_12.peg or 997886.3.2837_12.peg.
- H2O + IMP <=> 5-Formamido-1-(5-phospho-D-ribosyl)imidazole-4-carboxamide in the cytosol. IMP Cyclohydrolase (EC 2.1.2.3, 3.5.4.10), encoded by 997886.3.1339_12.peg.
- L-glutamine + H2O + 5-Phospho-alpha-D-ribose 1-diphosphate => L-glutamate + Diphosphate + 5-Phospho-beta-D-ribosylamine in the cytosol. Glutamine Phosphoribosyldiphosphate Amidotransferase (EC 2.4.2.14), encoded by 997886.3.2295.peg or 997886.3.2876.peg.
- ATP + Glycine + 5-Phospho-beta-D-ribosylamine => ADP + N1-(5-Phospho-D-ribosyl)glycinamide + H+ + phosphate in the cytosol. phosphoribosylglycinamide synthetase (EC 6.3.4.13), encoded by 997886.3.712.peg.
- 10-Formyltetrahydrofolate + N1-(5-Phospho-D-ribosyl)glycinamide => N2-Formyl-N1-(5-phospho-D-ribosyl)glycinamide + H+ + 5,6,7,8-Tetrahydrofolate in the cytosol. phosphoribosylglycinamide formyltransferase, irreversible (EC 2.1.2.2), encoded by 997886.3.3092_4.peg or 997886.3.866_3.peg.
- ATP + N2-Formyl-N1-(5-phospho-D-ribosyl)glycinamide + L-glutamine + H2O => ADP + 2-(Formamido)-N1-(5-phospho-D-ribosyl)acetamidine + L-glutamate + H+ + phosphate in the cytosol. Phosphoribosylformylglycinamidine Synthase (EC 6.3.5.3), encoded by 997886.3.4940_5_6.peg or 997886.3.4940_5_6.peg.
- ATP + 2-(Formamido)-N1-(5-phospho-D-ribosyl)acetamidine => ADP + 5-amino-1-(5-phospho-D-ribosyl)imidazole + 2 H+ + phosphate in the cytosol. phosphoribosylaminoimidazole synthase (EC 6.3.3.1), encoded by 997886.3.1806_8.peg.
- 5-amino-1-(5-phospho-D-ribosyl)imidazole + ATP + Bicarbonate => 5-amino-1-(5-phospho-D-ribosyl)imidazole-4-carboxylate + ADP + H+ + phosphate in the cytosol. Phosphoribosylaminoimidazole carboxylase (EC 4.1.1.21), encoded by 997886.3.5174_22.peg.
- 5-amino-1-(5-phospho-D-ribosyl)imidazole-4-carboxylate + L-aspartate + ATP => (S)-2-[5-Amino-1-(5-phospho-D-ribosyl)imidazole-4-carboxamido]succinate + ADP + H+ + phosphate in the cytosol. phosphoribosylaminoimidazolesuccinocarboxamide synthase (EC 6.3.2.6), encoded by 997886.3.1814_10.peg.
- ATP + Formate + N1-(5-Phospho-D-ribosyl)glycinamide => ADP + N2-Formyl-N1-(5-phospho-D-ribosyl)glycinamide + H+ + phosphate in the cytosol. GAR transformylase-T (EC 2.1.2.-), encoded by HMPREF1070_RS12040 or WP_004325791.1.

Subsystem: Purine synthesis